output (mishakula-group/BioEMMA_article): L-tyrosine degradation V (Stickland reaction)
Organism: an organism or community that the file does not name
15 reactions and 5 genes.

reaction | equation | compartment | EC | gene rule | PMID
rxn00483_c0: L-Tryptophan:2-oxoglutarate aminotransferase | 2-Oxoglutarate + L-Tryptophan <-> L-Glutamate + Indolepyruvate | cytosol | 2.6.1.1, 2.6.1.57, 2.6.1.27 | GJPNBCKF_00475 or GJPNBCKF_01743 | -
rxn01947_c0: 5-Hydroxy-L-tryptophan:2-oxoglutarate aminotransferase | 2-Oxoglutarate + 5-Hydroxy-L-tryptophan <-> L-Glutamate + 5-Hydroxyindolepyruvate | cytosol | 2.6.1.1, 2.6.1.57, 2.6.1.27 | GJPNBCKF_00475 or GJPNBCKF_01743 | -
rxn01447_c0: Indolelactate:NAD+ oxidoreductase | NAD + Indolelactate <-> H+ + NADH + Indolepyruvate | cytosol | 1.1.1.110, 1.1.1.222 | GJPNBCKF_03984 | -
rxn00997_c0: Phenyllactate:NAD+ oxidoreductase | NAD + PLCT <-> H+ + NADH + Phenylpyruvate | cytosol | 1.1.1.237 | GJPNBCKF_00602 or GJPNBCKF_03984 | -
rxn00998_c0: Phenyllactate:NADP+ oxidoreductase | NADP + PLCT <-> H+ + NADPH + Phenylpyruvate | cytosol | 1.1.1.237 | GJPNBCKF_00602 or GJPNBCKF_03984 | -
rxn02392_c0: 4-hydroxyphenyllactate:NAD+ oxidoreductase | NAD + HPL <-> H+ + NADH + p-hydroxyphenylpyruvate | cytosol | 1.1.1.237 | GJPNBCKF_00602 or GJPNBCKF_03984 | -
rxn02393_c0: (R)-3-(4-hydroxyphenyl)lactate:NAD+ 2-oxidoreductase | NAD + (R)-3-(4-Hydroxyphenyl)lactate <-> H+ + NADH + p-hydroxyphenylpyruvate | cytosol | 1.1.1.110, 1.1.1.222 | GJPNBCKF_03984 | -
rxn02394_c0: 4-Hydroxyphenyllactate:NADP+ oxidoreductase | NADP + HPL <-> H+ + NADPH + p-hydroxyphenylpyruvate | cytosol | 1.1.1.237 | GJPNBCKF_00602 or GJPNBCKF_03984 | -
rxn02395_c0: (R)-3-(4-hydroxyphenyl)lactate:NADP+ 2-oxidoreductase | NADP + (R)-3-(4-Hydroxyphenyl)lactate <-> H+ + NADPH + p-hydroxyphenylpyruvate | cytosol | 1.1.1.110, 1.1.1.222 | GJPNBCKF_03984 | -
rxn07603_c0: (E)-cinnamoyl-CoA:(R)-phenyllactate CoA-transferase | H+ + PLCT + Cinnamoyl-CoA -> (E)-Cinnamate + (R)-Phenyllactyl-CoA | cytosol | 2.8.3.17 | - | -
rxn40746_c0: 3-(aryl)acrylate reductase | (E)-Cinnamate + ETF-Reduced -> H+ + Phenylpropanoate + ETF-Oxidized | cytosol | 1.3.8.15 | GJPNBCKF_00294 | -
rxn43343_c0: 3-(aryl)acryloyl-CoA:(R)-3-(aryl)lactate CoA-transferase | Indolelactate + (E)-3-(indol-3-yl)acryloyl-CoA <-> (R)-3-(indol-3-yl)lactoyl-CoA + (2E)-3-(1H-indol-3-yl)prop-2-enoate | cytosol | 2.8.3.17 | - | -
rxn45361_c0: 3-(aryl)acrylate reductase | ETF-Reduced + (2E)-3-(1H-indol-3-yl)prop-2-enoate -> H+ + ETF-Oxidized + 3-(1H-indol-3-yl)propanoate | cytosol | 1.3.8.15 | GJPNBCKF_00294 | -
rxn46948_c0: 3-(aryl)acryloyl-CoA:(R)-3-(aryl)lactate CoA-transferase | (R)-3-(4-Hydroxyphenyl)lactate + 4-Coumaroyl-CoA <-> 4-Coumarate + (2R)-2-hydroxy-3-(4-hydroxyphenyl)propanoyl-CoA | cytosol | 2.8.3.17 | - | -
rxn46031_c0: 3-(aryl)acrylate reductase | ETF-Reduced + 4-Coumarate -> H+ + ETF-Oxidized + Phloretate | cytosol | 1.3.8.15 | GJPNBCKF_00294 | -